Recon3D (draeger-lab/ModelPolisher): Tetrahydrobiopterin metabolism
Organism: Homo sapiens
18 reactions and 13 genes.

1. Tetrahydrobiopterin-4A-Carbinolamine Dehydratase (THBPT4ACAMDASE), EC 4.2.1.96
   4A-Hydroxytetrahydrobiopterin → H2O + 6,7-Dihydrobiopterin  (cytosol)
   Genes: PCBD1 or PCBD1
   Evidence: PMID 10727395
   Note: SAB  based on PMID 10727395

2. 6, 7-Dihydropteridine Reduction (DHPR2), EC 3.5.2.3
   5-Methyltetrahydrofolate + 6,7-Dihydrobiopterin → H+ + 5,6,7,8-Tetrahydrobiopterin + 5,10-Methylenetetrahydrofolate  (cytosol)
   Evidence: PMID 3735413

3. L-Phenylalanine, Tetrahydrobiopterin:Oxygen Oxidoreductase (4-Hydroxylating) Phenylalanine, Tyrosine And Tryptophan Biosynthesis (r0399), EC 1.14.16.1
   Oxygen + 5,6,7,8-Tetrahydrobiopterin + L-Phenylalanine → H2O + 6,7-Dihydrobiopterin + L-Tyrosine  (cytosol)
   Genes: PAH
   Evidence: PMID 3298976, 4074362

4. 6, 7-Dihydropteridine Reductase (DHPR), EC 1.5.1.34
   H+ + NADH + 6,7-Dihydrobiopterin → NAD+ + 5,6,7,8-Tetrahydrobiopterin  (cytosol)
   Genes: QDPR
   Evidence: PMID 10727395

5. L-Tryptophan, Tetrahydrobiopterin:Oxygen Oxidoreductase (5-Hydroxylating) (r0403), EC 1.14.16.4
   Oxygen + 5,6,7,8-Tetrahydrobiopterin + L-Tryptophan → H2O + 5-Hydroxy-L-Tryptophan + 6,7-Dihydrobiopterin  (cytosol)
   Genes: TPH1 or TPH2

6. NADPH:6, 7-Dihydropteridine Oxidoreductase Ec:1.5.1.34 (r0398)
   H+ + NADPH + 6,7-Dihydrobiopterin → NADP+ + 5,6,7,8-Tetrahydrobiopterin  (cytosol)
   Genes: QDPR
   Evidence: PMID 7317032

7. 4A-Hydroxytetrahydrobiopterin Dehydratase (RE0830C), EC 4.2.1.96
   4A-Hydroxytetrahydrobiopterin ⇌ H2O + Quinonoid Dihydrobiopterin  (cytosol)
   Evidence: PMID 10727395, 1355046, 1988938

8. RE2660 (RE2660C), EC 3.2.1.31
   O2-4A-Cyclic-Tetrahydrobiopterin ⇌ Quinonoid Dihydrobiopterin  (cytosol)
   Evidence: PMID 9647871

9. 4A-Hydroxytetrahydrobiopterin Dehydratase (RE0830N), EC 4.2.1.96
   4A-Hydroxytetrahydrobiopterin ⇌ H2O + Quinonoid Dihydrobiopterin  (nucleus)
   Genes: PCBD1 or PCBD2
   Evidence: PMID 10727395, 1355046, 1988938

10. 4A-Hydroxytetrahydrobiopterin Dehydratase (RE2660N), EC 4.2.1.96
   O2-4A-Cyclic-Tetrahydrobiopterin ⇌ Quinonoid Dihydrobiopterin  (nucleus)
   Genes: PCBD1 or PCBD2
   Evidence: PMID 8921004

11. 4A-Hydroxytetrahydrobiopterin Dehydratase (RE1709C), EC 4.2.1.96
   4A-Hydroxytetrahydrobiopterin ⇌ H2O + O2-4A-Cyclic-Tetrahydrobiopterin  (cytosol)
   Evidence: PMID 10727395, 8921004

12. 4A-Hydroxytetrahydrobiopterin Dehydratase (RE1709N), EC 4.2.1.96
   4A-Hydroxytetrahydrobiopterin ⇌ H2O + O2-4A-Cyclic-Tetrahydrobiopterin  (nucleus)
   Genes: PCBD1 or PCBD2
   Evidence: PMID 10727395, 8921004

13. GTP Cyclohydrolase I (GTPCI), EC 3.5.4.16
   H2O + GTP → H+ + Formate + 7,8-Dihydroneopterin 3-Triphosphate  (cytosol)
   Genes: GCH1
   Evidence: PMID 10727395
   Note: The reaction involves hydrolysis of two C-N bonds and isomerization of the pentose unit; the recyclization may be non-enzymic

14. 6-Pyruvoyltetrahydropterin Synthase (PTHPS), EC 4.2.3.12
   7,8-Dihydroneopterin 3-Triphosphate → Triphosphate + 6-Pyruvoyl-5,6,7,8-Tetrahydropterin  (cytosol)
   Genes: PTS
   Evidence: PMID 10727395
   Note: Formery EC 4.6.1.10; New EC 4.2.3.12 catalyses triphosphate elimination and an intramolecular redox reaction in the presence of Mg2+. It has been identified in human liver. The product is 6-pyruvoyltetrahydrobiopterin

15. Sepiapterin Reductase (SPR), EC 1.1.1.153
   2 H+ + 2 NADPH + 6-Pyruvoyl-5,6,7,8-Tetrahydropterin → 2 NADP+ + 5,6,7,8-Tetrahydrobiopterin  (cytosol)
   Genes: SPR
   Evidence: PMID 10727395

16. 6-Lactoyl-5, 6, 7, 8-Tetrahydropterin:NADP+ 2-Oxidoreductase (r0673), EC 1.1.1.220
   H+ + NADPH + 6-Pyruvoyl-5,6,7,8-Tetrahydropterin → NADP+ + 6-Lactoyl-5,6,7,8-Tetrahydropterin  (cytosol)
   Genes: SPR
   Evidence: PMID 1883349, 2511841

17. Tetrahydrobiopterin:NADP+ Oxidoreductase (r0402), EC 1.1.1.153
   H+ + NADPH + 6-Lactoyl-5,6,7,8-Tetrahydropterin → NADP+ + 5,6,7,8-Tetrahydrobiopterin  (cytosol)
   Genes: SPR
   Evidence: PMID 1883349

18. 2-Amino-4-Hydroxy-6- (Erythro-1, 2, 3-Trihydroxypropyl) Dihydropteridine Triphosphate Phosphohydrolase (Alkaline Optimum) (HMR_4816), EC 3.1.3.1
   3 H2O + 7,8-Dihydroneopterin 3-Triphosphate → 2 H+ + 3 Orthophosphate + Dihydroneopterin  (cytosol)
   Genes: ALPL or ALPP or ALPG or ALPI
   Evidence: PMID 1730777

Genes: PTS, SPR, PCBD1, PAH, TPH1, TPH2, PCBD2, QDPR, GCH1, ALPL, ALPP, ALPG, ALPI